Central Metabolism in an organism or community that the file does not name
Subsystem of SRR9205914.asm1 (Gibbons-Lab/2021_microbiome_course_data), a genome-scale metabolic model of an organism or community that the file does not name. It holds 8 reactions and 12 genes.
The model file names no subsystems; reactions are grouped by the subsystem or pathway that their identifiers have in BiGG, VMH, KEGG or MetaCyc, so a group may be only a fragment of its pathway.

1. 1,3-propanediol dehydrogenase (13PPDH), EC 1.1.1.202
   3-Hydroxypropanal + H+ + Nicotinamide adenine dinucleotide - reduced <=> 1,3-Propanediol + Nicotinamide adenine dinucleotide  (cytosol)
   Genes: k141_41_23

2. Glycerol-3-phosphate dehydrogenase (FAD) (G3PD), EC 1.1.5.3, 1.1.99.5
   Flavin adenine dinucleotide oxidized + Glycerol 3-phosphate <=> Dihydroxyacetone phosphate + Flavin adenine dinucleotide reduced  (cytosol)
   Genes: k141_45_75

3. Isobutyryl-CoA mutase (IBTMr), EC 5.4.99.13
   Butanoyl-CoA <=> Isobutyryl-CoA  (cytosol)
   Genes: k141_37_29

4. Inositol 2-dehydrogenase (INS2D), EC 1.1.1.18
   Myo-Inositol + Nicotinamide adenine dinucleotide => 2-Inosose + H+ + Nicotinamide adenine dinucleotide - reduced  (cytosol)
   Genes: k141_1_78 or k141_64_150 or k141_64_152

5. 3-oxoacid CoA-transferase (Succinyl-CoA: acetoacetate) (OCOAT1), EC 2.8.3.5
   Acetoacetate + Succinyl-CoA <=> Acetoacetyl-CoA + Succinate  (cytosol)
   Genes: k141_26_4 or k141_58_32

6. Fumarate reductase / succinate dehydrogenase (irreversible) (periplasmic, membrane potential dissipating) (FRD2rpp)
   2 H+ [periplasm] + Menaquinone 8 [cytosol] + Succinate [cytosol] => Fumarate [cytosol] + 2 H+ [cytosol] + Menaquinol 8 [cytosol]
   Genes: k141_1_103 and k141_1_104 and k141_1_105

7. Pyruvate,phosphate dikinase. (PPDK), EC 2.7.9.1
   ATP + Phosphate + Pyruvate => AMP + H+ + Phosphoenolpyruvate + Diphosphate  (cytosol)
   Genes: k141_14_2

8. Vinylacetyl-CoA Delta-isomerase (VACOAI), EC 5.3.3.3
   Vinylacetyl-CoA <=> Crotonoyl-CoA  (cytosol)